lane121s003954_shovill (franciscozorrilla/soil_auxo): Alternate Carbon Metabolism
Organism: an organism or community that the file does not name
84 reactions and 67 genes.
The model file names no subsystems; reactions are grouped by the subsystem or pathway that their identifiers have in BiGG, VMH, KEGG or MetaCyc, so a group may be only a fragment of its pathway.

- 2-Dehydro-D-gluconate + H+ + NADH → D-Gluconate + NAD+ in the cytosol. 2-dehydro-D-gluconate reductase (NADH), encoded by contig00003_172. Rhea 27910, 27911; MetaNetX MNXR94783.
- D-Gluconate + NAD+ ⇌ 5-Dehydro-D-gluconate + H+ + NADH in the cytosol. 5-keto-D-gluconate 5-reductase, no gene assigned.
- 5-Dehydro-D-gluconate + H+ + NADH ⇌ L-Idonate + NAD+ in the cytosol. L-idonate 5-dehydrogenase (EC 1.1.1.264, 1.1.1.366), no gene assigned. Rhea 21172, 21173; KEGG R05683; MetaNetX MNXR100801.
- 2-Dehydro-D-gluconate + H+ + NADPH → D-Gluconate + NADP+ in the cytosol. 2-dehydro-D-gluconate reductase (NADPH) (EC 1.1.1.215), encoded by contig00003_172. Rhea 16653, 16654; KEGG R01739; MetaNetX MNXR94784.
- Arbutin 6-phosphate + H2O → D-Glucose 6-phosphate + Hydroquinone in the cytosol. Arbutin 6-phosphate glucohydrolase (EC 3.2.1.86), encoded by contig00011_14 or contig00019_2 or contig00019_22. MetaNetX MNXR95165.
- D-Glucose 1-phosphate ⇌ D-Glucose 6-phosphate in the cytosol. Phosphoglucomutase (EC 5.4.2.2, 5.4.2.5, 5.4.2.8), encoded by contig00014_14. KEGG R08639; MetaNetX MNXR102548.
- Acetoacetate + Acetyl-CoA → Acetoacetyl-CoA + Acetate in the cytosol. Acetyl-CoA:acetoacetyl-CoA transferase (EC 2.8.3.8, 2.8.3.9), encoded by contig00005_65. Rhea 27806, 27807; KEGG R01359; MetaNetX MNXR95193.
- N-acetylmuramate 6-phosphate + H2O → N-Acetyl-D-glucosamine 6-phosphate + D-Lactate in the cytosol. N-acetylmuramate 6-phosphate hydrolase (EC 4.2.1.126), encoded by contig00014_8. Rhea 26410, 26411; KEGG R08555; MetaNetX MNXR95273.
- N-Acetyl-D-glucosamine 6-phosphate + H2O → Acetate + D-Glucosamine 6-phosphate in the cytosol. N-acetylglucosamine-6-phosphate deacetylase (EC 3.5.1.25), encoded by contig00003_200. Rhea 22936, 22937; KEGG R02059; MetaNetX MNXR95528.
- D-Glucosamine 6-phosphate + H2O → D-Fructose 6-phosphate + Ammonium in the cytosol. Glucosamine-6-phosphate deaminase (EC 3.5.99.6), encoded by contig00003_201. KEGG R00765; MetaNetX MNXR99905.
- D-Fructose 6-phosphate + H2O → D-Fructose + Phosphate in the cytosol. D-fructose 6-phosphate phosphatase, encoded by contig00019_65. MetaNetX MNXR99077.
- ATP + D-Fructose → ADP + D-Fructose 6-phosphate + H+ in the cytosol. Hexokinase (D-fructose:ATP) (EC 2.7.1.1, 2.7.1.4), encoded by contig00014_73. KEGG R00867; MetaNetX MNXR100614.
- D-Mannitol 1-phosphate + NAD+ ⇌ D-Fructose 6-phosphate + H+ + NADH in the cytosol. Mannitol-1-phosphate 5-dehydrogenase (EC 1.1.1.17), encoded by contig00004_134. Rhea 19661, 19662; KEGG R02703; MetaNetX MNXR101311.
- D-Mannose 6-phosphate ⇌ D-Fructose 6-phosphate in the cytosol. Mannose-6-phosphate isomerase (EC 5.3.1.8), encoded by contig00006_27. KEGG R01819; MetaNetX MNXR101382.
- D-Glucose ⇌ D-Fructose in the cytosol. Xylose isomerase (EC 5.3.1.5), encoded by contig00020_43. Rhea 28546, 28547; KEGG R00307; MetaNetX MNXR105254.
- Adenosine + H2O → Adenine + D-Ribose in the cytosol. Adenosine hydrolase (EC 3.2.2.1, 3.2.2.7, 3.2.2.8), encoded by contig00019_56. Rhea 18669, 18670; KEGG R01245; MetaNetX MNXR95459.
- ATP + D-Ribose → ADP + H+ + Alpha-D-Ribose 5-phosphate in the cytosol. Ribokinase (EC 2.7.1.15), encoded by contig00006_55. MetaNetX MNXR103431.
- Alpha-D-Ribose 1-phosphate ⇌ Alpha-D-Ribose 5-phosphate in the cytosol. Phosphopentomutase (EC 5.4.2.2, 5.4.2.7), encoded by contig00010_116. MetaNetX MNXR103115.
- H2O + Alpha-D-Ribose 5-phosphate → Phosphate + D-Ribose in the cytosol. Ribose 5-phosphate phosphatase, encoded by contig00019_65. MetaNetX MNXR103410.
- D-Glyceraldehyde + H+ + NADH ⇌ Glycerol + NAD+ in the cytosol. Alcohol dehydrogenase (glycerol) (EC 1.1.1.21, 1.1.1.72), encoded by contig00002_85 or contig00012_6. Rhea 30027, 30028; KEGG R01036; MetaNetX MNXR95709.
- Glycerol + NAD+ → Dihydroxyacetone + H+ + NADH in the cytosol. Glycerol dehydrogenase (EC 1.1.1.6), encoded by contig00014_63. Rhea 13769, 13770; KEGG R01034; MetaNetX MNXR100326.
- ATP + Glycerol → ADP + Glycerol 3-phosphate + H+ in the cytosol. Glycerol kinase (EC 2.7.1.30), encoded by contig00013_39. Rhea 21644, 21645; KEGG R00847; MetaNetX MNXR100348.
- Glycerol 3-phosphate + H2O → Glycerol + Phosphate in the cytosol. Glycerol-3-phosphatase (EC 3.1.3.2, 3.1.3.21), encoded by contig00019_65. KEGG R00841; MetaNetX MNXR99894.
- Butanol + NAD+ ⇌ Butanal + H+ + NADH in the cytosol. Alcohol dehydrogenase (butanol) (EC 1.1.1.-), encoded by contig00002_85. Rhea 33199, 33200; KEGG R03544; MetaNetX MNXR95728.
- Butanal + H2O + NAD+ → Butyrate (n-C4:0) + 2 H+ + NADH in the cytosol. Aldehyde dehydrogenase (butanal, NAD), encoded by contig00020_13. MetaNetX MNXR95755.
- Acetyl-CoA + Butyrate (n-C4:0) → Acetate + Butanoyl-CoA in the cytosol. Acetyl-CoA:butyrate-CoA transferase (EC 2.8.3.8), encoded by contig00005_65 or contig00005_66. MetaNetX MNXR96217.
- D-Altronate → 2-Dehydro-3-deoxy-D-gluconate + H2O in the cytosol. Altronate hydrolase (EC 4.2.1.7), encoded by contig00003_61. Rhea 15957, 15958; KEGG R01540; MetaNetX MNXR138045.
- 2-Dehydro-3-deoxy-D-gluconate + ATP → 2-Dehydro-3-deoxy-D-gluconate 6-phosphate + ADP + H+ in the cytosol. 2-dehydro-3-deoxygluconokinase (EC 2.7.1.178, 2.7.1.45), encoded by contig00006_35. Rhea 14797, 14798; KEGG R01541; MetaNetX MNXR138209.
- L-Arabinose ⇌ L-Ribulose in the cytosol. L-arabinose isomerase (EC 5.3.1.4, 5.3.1.5), encoded by contig00002_54. MetaNetX MNXR95922.
- ATP + L-Ribulose → ADP + H+ + L-Ribulose 5-phosphate in the cytosol. L-ribulokinase (L-ribulose) (EC 2.7.1.16), encoded by contig00002_56. Rhea 22072, 22073; KEGG R02439; MetaNetX MNXR103433.
- L-Ribulose 5-phosphate ⇌ D-Xylulose 5-phosphate in the cytosol. L-ribulose-phosphate 4-epimerase (EC 5.1.3.4), encoded by contig00002_55. Rhea 22368, 22369; KEGG R05850; MetaNetX MNXR103434.
- 6-Phospho-beta-D-glucosyl-(1,4)-D-glucose + H2O → D-Glucose 6-phosphate + D-Glucose in the cytosol. 6-phospho-beta-glucosidase, encoded by contig00011_14 or contig00019_2. MetaNetX MNXR96242.
- Cyclic diguanosine monophosphate + H2O → 5-Phosphoguanylyl(3->5)guanosine + H+ in the cytosol. 3,5-cyclic-nucleotide phosphodiesterase, encoded by contig00001_1 or contig00003_217 or contig00003_41 or contig00012_44 or contig00028_7. MetaNetX MNXR96524.
- Cytidine + H2O → Cytosine + D-Ribose in the cytosol. Cytidine hydrolase (EC 3.2.2.3, 3.2.2.8), encoded by contig00005_104 or contig00019_56. Rhea 27958, 27959; KEGG R02137; MetaNetX MNXR97040.
- 2,5-diketo-D-gluconate + H+ + NADPH → 2-Dehydro-L-gulonate + NADP+ in the cytosol. 2,5-diketo-D-gluconate reductase, no gene assigned. MetaNetX MNXR97489.
- 2-Dehydro-L-gulonate + H+ + NADH → D-Gluconate + NAD+ in the cytosol. 2-Dehydro-L-gulonate reductase to gluconate (NADH), encoded by contig00003_172. MetaNetX MNXR94785.
- 2-Dehydro-L-gulonate + H+ + NADPH → D-Gluconate + NADP+ in the cytosol. 2-Dehydro-L-gulonate reductase to gluconate (NADPH), encoded by contig00003_172. MetaNetX MNXR94786.
- 2-Dehydro-L-gulonate + H+ + NADH → L-Idonate + NAD+ in the cytosol. 2-dehydro-L-gulonate reductase (NADH), encoded by contig00003_172. MetaNetX MNXR94787.
- 2-Dehydro-L-gulonate + H+ + NADPH → L-Idonate + NADP+ in the cytosol. 2-dehydro-L-gulonate reductase (NADPH), encoded by contig00003_172. MetaNetX MNXR94788.
- 2,5-diketo-D-gluconate + H+ + NADH → 5-Dehydro-D-gluconate + NAD+ in the cytosol. 2,5-diketo-D-gluconate reductase (NADH), encoded by contig00003_172. Rhea 30103, 30104; MetaNetX MNXR97490.
- 2,5-diketo-D-gluconate + H+ + NADPH → 5-Dehydro-D-gluconate + NADP+ in the cytosol. 2,5-diketo-D-gluconate reductase (NADPH) (EC 1.1.1.215), encoded by contig00003_172. Rhea 27634, 27635; KEGG R08879; MetaNetX MNXR97491.
- ATP + Deoxyribose → 2-Deoxy-D-ribose 5-phosphate + ADP + H+ in the cytosol. Deoxyribokinase (EC 2.7.1.15), encoded by contig00006_55. KEGG R02750; MetaNetX MNXR97781.
- 2-Deoxy-D-ribose 5-phosphate → Acetaldehyde + Glyceraldehyde 3-phosphate in the cytosol. Deoxyribose-phosphate aldolase (EC 4.1.2.4), encoded by contig00011_96. Rhea 12821, 12822; KEGG R01066; MetaNetX MNXR97787.
- Acetaldehyde + H2O + NAD+ → Acetate + 2 H+ + NADH in the cytosol. Aldehyde dehydrogenase (acetaldehyde, NAD) (EC 1.2.1.3, 1.2.1.5), encoded by contig00020_13. Rhea 25294, 25295; KEGG R00710; MetaNetX MNXR95749.
- D-Tagatose 1,6-biphosphate ⇌ Dihydroxyacetone phosphate + Glyceraldehyde 3-phosphate in the cytosol. Tagatose-bisphosphate aldolase (EC 4.1.2.40), encoded by contig00008_126. Rhea 22948, 22949; KEGG R01069; MetaNetX MNXR104798.
- Dihydroxyacetone phosphate + H2O → Dihydroxyacetone + Phosphate in the cytosol. Alkaline phosphatase (EC 3.1.3.1, 3.1.3.2), encoded by contig00013_51. Rhea 51728, 51729; KEGG R01010; MetaNetX MNXR95764.
- 2-Deoxy-D-ribose 1-phosphate ⇌ 2-Deoxy-D-ribose 5-phosphate in the cytosol. Phosphopentomutase 2 (deoxyribose) (EC 5.4.2.7), encoded by contig00010_116. Rhea 25205, 25206; KEGG R02749; MetaNetX MNXR103116.
- H2O + Sucrose 6-phosphate → D-Fructose + D-Glucose 6-phosphate in the cytosol. Beta-fructofuranosidase (EC 3.2.1.26), encoded by contig00018_70. KEGG R03921; MetaNetX MNXR99590.
- Formyl-CoA(4-) + Oxalate ⇌ Formate + Oxalyl-CoA in the cytosol. Formyl-CoA Transferase (EC 2.8.3.16), encoded by contig00016_9. Rhea 16545, 16546; KEGG R07290; MetaNetX MNXR99616.
- ATP + D-Fructose 1-phosphate → ADP + D-Fructose 1,6-bisphosphate + H+ in the cytosol. Fructose-1-phosphate kinase (EC 2.7.1.56), encoded by contig00001_104 or contig00008_129. Rhea 14213, 14214; MetaNetX MNXR99652.
- H2O + Melibiose → D-Galactose + D-Glucose in the cytosol. A-galactosidase (melibiose) (EC 3.2.1.22), encoded by contig00008_109. MetaNetX MNXR138470.
- ATP + D-Galactose ⇌ ADP + Alpha-D-Galactose 1-phosphate + H+ in the cytosol. Galactokinase (EC 2.7.1.6), encoded by contig00030_8. Rhea 13553, 13554; KEGG R01092; MetaNetX MNXR99985.
- Alpha-D-Galactose 1-phosphate + UDPglucose ⇌ D-Glucose 1-phosphate + UDPgalactose in the cytosol. UDPglucose--hexose-1-phosphate uridylyltransferase (EC 2.7.7.12), no gene assigned. Rhea 13989, 13990; KEGG R00955; MetaNetX MNXR143436.
- UDPglucose ⇌ UDPgalactose in the cytosol. UDPglucose 4-epimerase (EC 5.1.3.2), encoded by contig00003_155 or contig00005_124 or contig00006_6 or contig00017_67 or contig00030_7. Rhea 22168, 22169; KEGG R00291; MetaNetX MNXR143428.
- D-Glucuronate ⇌ D-Fructuronate in the cytosol. Glucuronate isomerase (D-glucuronate) (EC 5.3.1.12), encoded by contig00003_64. Rhea 13049, 13050; KEGG R01482; MetaNetX MNXR100468.
- D-Mannonate + NAD+ ⇌ D-Fructuronate + H+ + NADH in the cytosol. Mannonate oxidoreductase (EC 1.1.1.57), no gene assigned. Rhea 15729, 15730; KEGG R02454; MetaNetX MNXR101389.
- D-Galacturonate ⇌ D-Tagaturonate in the cytosol. Glucuronate isomerase (D-galacturonate) (EC 5.3.1.12), encoded by contig00003_64. KEGG R01983; MetaNetX MNXR100469.
- D-Altronate + NAD+ ⇌ H+ + NADH + D-Tagaturonate in the cytosol. Tagaturonate reductase (EC 1.1.1.58), encoded by contig00003_62. Rhea 17813, 17814; KEGG R02555; MetaNetX MNXR104710.
- H+ + Hydroxypyruvate + NADH → (R)-Glycerate + NAD+ in the cytosol. Hydroxypyruvate reductase (NADH) (EC 1.1.1.26, 1.1.1.29, 1.1.1.81), encoded by contig00003_172. Rhea 17905, 17906; KEGG R01388; MetaNetX MNXR100325.
- 2-Hydroxy-3-oxopropanoate + H+ + NADH ⇌ (R)-Glycerate + NAD+ in the cytosol. Tartronate semialdehyde reductase (EC 1.1.1.60), encoded by contig00011_71. Rhea 18845, 18846; KEGG R01745; MetaNetX MNXR100682.
- H+ + Hydroxypyruvate + NADPH → (R)-Glycerate + NADP+ in the cytosol. Hydroxypyruvate reductase (NADPH) (EC 1.1.1.79, 1.1.1.81), encoded by contig00003_172. Rhea 18657, 18658; KEGG R01392; MetaNetX MNXR100336.
- Acetyl-CoA + Hexanoate (n-C6:0) → Acetate + Hexanoyl-CoA (n-C6:0CoA) in the cytosol. Acetyl-CoA:hexanoate-CoA transferase (EC 2.8.3.8), encoded by contig00005_65 or contig00005_66. MetaNetX MNXR100751.
- H2O + Lactose → D-Galactose + D-Glucose in the cytosol. B-galactosidase (EC 3.2.1.108, 3.2.1.23), encoded by contig00019_44. Rhea 10076, 10077; KEGG R01100, R06114; MetaNetX MNXR101000.
- H2O + Lactose → D-Galactose + D-Glucose in the periplasm. B-galactosidase (EC 3.2.1.108, 3.2.1.23), no gene assigned. Rhea 10076, 10077; KEGG R01100, R06114; MetaNetX MNXR101000.
- H2O + L-Lactaldehyde + NAD+ → 2 H+ + L-Lactate + NADH in the cytosol. Lactaldehyde dehydrogenase (EC 1.2.1.22), encoded by contig00020_13. Rhea 14277, 14278; KEGG R01446; MetaNetX MNXR101018.
- H+ + L-Lactaldehyde + NADH ⇌ (S)-Propane-1,2-diol + NAD+ in the cytosol. Lacaldehyde reductase (S-propane-1,2-diol forming) (EC 1.1.1.77), no gene assigned. Rhea 15933, 15934; KEGG R02258; MetaNetX MNXR95714.
- D-Malate + NAD+ → CO2 + NADH + Pyruvate in the cytosol. Malate decarboxylating oxidoreductase (decarboxylating) (EC 1.1.1.83), encoded by contig00004_105. Rhea 18365, 18366; KEGG R00215; MetaNetX MNXR101339.
- Methylisocitrate ⇌ Pyruvate + Succinate in the cytosol. Methylisocitrate lyase (EC 4.1.3.30), encoded by contig00020_25. Rhea 16809, 16810; KEGG R00409; MetaNetX MNXR101415.
- H2O + 2(alpha-D-Mannosyl-6-phosphate)-D-glycerate → (R)-Glycerate + D-Mannose 6-phosphate in the cytosol. 2-O-alpha-mannosyl-6-phosphate-D-glycerate hydrolase (EC 3.2.1.170), encoded by contig00014_74. KEGG R09645; MetaNetX MNXR101397.
- D-Mannose 1-phosphate ⇌ D-Mannose 6-phosphate in the cytosol. Phosphomannomutase (EC 5.4.2.8), encoded by contig00013_41. Rhea 11140, 11141; KEGG R01818; MetaNetX MNXR101729.
- H+ + (S)-Methylmalonyl-CoA → CO2 + Propanoyl-CoA in the cytosol. Methylmalonyl-CoA decarboxylase (EC 4.1.1.41, 4.1.1.9), no gene assigned. Rhea 21396, 21397; KEGG R00923; MetaNetX MNXR101656.
- H2O + Oxaloacetate + Propanoyl-CoA → 2-Methylcitrate + CoA + H+ in the cytosol. 2-methylcitrate synthase (EC 2.3.3.5), encoded by contig00020_23. Rhea 23780, 23781; KEGG R00931; MetaNetX MNXR101417.
- 2-Methylcitrate → Cis-2-Methylaconitate + H2O in the cytosol. 2-methylcitrate dehydratase (EC 4.2.1.79), encoded by contig00020_24. Rhea 17725, 17726; KEGG R04424; MetaNetX MNXR101413.
- Cis-2-Methylaconitate + H2O ⇌ Methylisocitrate in the cytosol. 2-methylisocitrate dehydratase (EC 4.2.1.99), no gene assigned. Rhea 17941, 17942; KEGG R04425; MetaNetX MNXR101580.
- Phosphate + Propanoyl-CoA → CoA + Propanoyl phosphate in the cytosol. Phosphate acetyltransferase (EC 2.3.1.222, 2.3.1.8), encoded by contig00018_31. Rhea 28046, 28047; KEGG R00921; MetaNetX MNXR102416.
- ADP + Propanoyl phosphate ⇌ ATP + Propionate (n-C3:0) in the cytosol. Propionate kinase (EC 2.7.2.15), encoded by contig00002_312. MetaNetX MNXR95897.
- ATP + CoA + Propionate (n-C3:0) → ADP + Phosphate + Propanoyl-CoA in the cytosol. Acetate-CoA ligase (ADP-forming) (EC 6.2.1.13), encoded by contig00008_139. MetaNetX MNXR95221.
- D-Mannonate → 2-Dehydro-3-deoxy-D-gluconate + H2O in the cytosol. D-mannonate hydrolyase (EC 4.2.1.8), encoded by contig00011_50. Rhea 20097, 20098; KEGG R05606; MetaNetX MNXR138624.
- ATP + D-Tagatose 6-phosphate → ADP + H+ + D-Tagatose 1,6-biphosphate in the cytosol. Phosphofructokinase (EC 2.7.1.11, 2.7.1.144, 2.7.1.56), encoded by contig00002_295. Rhea 12420, 12421; KEGG R03236; MetaNetX MNXR102509.
- 2-Phosphoglycolate + H2O → Glycolate + Phosphate in the cytosol. Phosphoglycolate phosphatase (EC 3.1.3.18), encoded by contig00003_196 or contig00013_31. Rhea 14369, 14370; KEGG R01334; MetaNetX MNXR102543.
- H2O + Alpha,alpha'-Trehalose 6-phosphate → D-Glucose 6-phosphate + D-Glucose in the cytosol. Trehalose-6-phosphate hydrolase (EC 3.2.1.122, 3.2.1.93), encoded by contig00027_21. Rhea 23008, 23009; KEGG R00837, R06113; MetaNetX MNXR104925.
- H2O + Uridine → D-Ribose + Uracil in the cytosol. Uridine hydrolase (EC 3.2.2.3), encoded by contig00005_104 or contig00019_56. Rhea 15577, 15578; KEGG R01080; MetaNetX MNXR105161.
- D-Xylose ⇌ D-Xylulose in the cytosol. Xylose isomerase (EC 5.3.1.5), encoded by contig00020_43. Rhea 22816, 22817; KEGG R01432; MetaNetX MNXR105253.
- ATP + D-Xylulose → ADP + H+ + D-Xylulose 5-phosphate in the cytosol. Xylulokinase (EC 2.7.1.17), encoded by contig00020_44. Rhea 10964, 10965; KEGG R01639; MetaNetX MNXR105255.

Genes: contig00003_172, contig00011_14, contig00019_2, contig00019_22, contig00005_65, contig00008_139, contig00014_8, contig00019_56, contig00003_200, contig00002_85, contig00012_6, contig00020_13, contig00013_51, contig00003_61, contig00002_54, contig00005_66, contig00001_1, contig00003_217, contig00003_41, contig00012_44, contig00028_7, contig00005_104, contig00006_35, contig00006_55, contig00011_96, contig00019_65, contig00018_70, contig00016_9, contig00001_104, contig00008_129, contig00003_201, contig00030_8, contig00008_109, contig00014_63, contig00013_39, contig00003_64, contig00014_73, contig00019_44, contig00004_134, contig00004_105, contig00006_27, contig00014_74, contig00020_24, contig00020_25, contig00020_23, contig00011_50, contig00002_295, contig00003_196, contig00013_31, contig00014_14, contig00013_41, contig00002_312, contig00010_116, contig00018_31, contig00002_56, contig00002_55, contig00003_62, contig00008_126, contig00027_21, contig00011_71, contig00003_155, contig00005_124, contig00006_6, contig00017_67, contig00030_7, contig00020_43, contig00020_44